C_beijerinckii_791 (DriesClose/Validation-PaRMMoSaHN): glyoxylate assimilation
Organism: an organism or community that the file does not name
6 reactions and 12 genes.

- H+ + H2CO3 <-> H2O + CO2 in the cytosol. carbonate hydro-lyase (carbon-dioxide-forming) (EC 4.2.1.1), encoded by HFBJIN_15515 and HFBJIN_15540 and HFBJIN_15545.
- 3-Hydroxypropanoyl-CoA <-> H2O + Acrylyl-CoA in the cytosol. 3-Hydroxypropionyl-CoA hydro-lyase (EC 4.2.1.116), encoded by HFBJIN_01720 or HFBJIN_10555 or HFBJIN_23100.
- Acetyl-CoA + carboxybiotin -> Malonyl-CoA + BIOT in the cytosol. Acetyl-CoA carbon-dioxide ligase (EC 2.1.3.15), encoded by HFBJIN_05850 and HFBJIN_05855.
- H+ + NADPH + 3-Oxopropanoate -> NADP + Hydracrylic acid in the cytosol. 3-hydroxypropionate:NADP+ oxidoreductase (EC 1.1.1.298), encoded by HFBJIN_22385.
- ATP + H2CO3 + Holo-[carboxylase] -> Phosphate + H+ + ADP + Carboxybiotin-carboxyl-carrier protein in the cytosol. biotin-carboxyl-carrier-protein:carbon-dioxide ligase (ADP-forming) (EC 6.3.4.14), encoded by HFBJIN_05845 or HFBJIN_14235 or HFBJIN_25400.
- Acetyl-CoA + Carboxybiotin-carboxyl-carrier protein -> Malonyl-CoA + Holo-[carboxylase] in the cytosol. Acetyl-CoA:carbon-dioxide ligase (ADP-forming) (EC 2.1.3.15), encoded by HFBJIN_05850 and HFBJIN_05855.

Genes: HFBJIN_15515, HFBJIN_15540, HFBJIN_15545, HFBJIN_01720, HFBJIN_10555, HFBJIN_23100, HFBJIN_05850, HFBJIN_05855, HFBJIN_05845, HFBJIN_14235, HFBJIN_25400, HFBJIN_22385